Transport, extracellular in Burkholderia gladioli
Subsystem of Burkholderia.gladioli_16_model (LanCong07/maize), a genome-scale metabolic model of Burkholderia gladioli. It holds 10 reactions.
The model file names no subsystems; reactions are grouped by the subsystem or pathway that their identifiers have in BiGG, VMH, KEGG or MetaCyc, so a group may be only a fragment of its pathway.

- 2-Oxoglutarate [extracellular space] + H+ [extracellular space] => 2-Oxoglutarate [cytosol] + H+ [cytosol]. 2 oxoglutarate reversible transport via symport, no gene assigned.
- Benzoate [extracellular space] <=> Benzoate [cytosol]. Benzoate transport (diffusion), spontaneous (no gene).
- CO2 [extracellular space] <=> CO2 [cytosol]. CO2 transporter via diffusion, spontaneous (no gene).
- H2O [extracellular space] <=> H2O [cytosol]. H2O transport via diffusion, spontaneous (no gene).
- H+ [extracellular space] + Hypoxanthine [extracellular space] => H+ [cytosol] + Hypoxanthine [cytosol]. Hypoxanthine reversible transport via proton symport, no gene assigned.
- H+ [extracellular space] + L-Lysine [extracellular space] => H+ [cytosol] + L-Lysine [cytosol]. L lysine reversible transport via proton symport, no gene assigned.
- H+ [extracellular space] + L-Proline [extracellular space] => H+ [cytosol] + L-Proline [cytosol]. L proline reversible transport via proton symport, no gene assigned.
Boundary reactions, extracellular space, both ways: Glycolate; Nicotinate; O2.